PHAs Metabolism in an organism or community that the file does not name
Subsystem of SRR9222047.asm1 (Gibbons-Lab/2021_microbiome_course_data), a genome-scale metabolic model of an organism or community that the file does not name. It holds 68 reactions and 2 genes.
The model file names no subsystems; reactions are grouped by the subsystem or pathway that their identifiers have in BiGG, VMH, KEGG or MetaCyc, so a group may be only a fragment of its pathway.

reaction | equation | compartment | EC | gene rule | PMID
3HAACOAT80: 3 Hydroxyacyl ACPCoA Transacylase | (R)-3-Hydroxyoctanoyl-[acyl-carrier protein] + CoA ⇌ Acyl carrier protein + (R)-Hydroxyoctanoyl-CoA | cytosol | - | - | -
RHACOAR80: 3R  3 Hydroxyacyl CoANADP oxidoreductase | 3-Oxooctanoyl-CoA + H+ + NADPH ⇌ (R)-Hydroxyoctanoyl-CoA + NADP+ | cytosol | 1.1.1.36 | k141_35_15 | -
ACSPHAC40: R 3 Hydroxyacid Acyl CoA Synthetase  C40 | ATP + (R)-3-Hydroxybutanoate + CoA → (R)-3-Hydroxybutyryl-CoA + AMP + Diphosphate | cytosol | - | k141_44_6 | -
ACSPHAC80: R 3 Hydroxyacid Acyl CoA Synthetase  C80 | 3 hydroxyoctanoic acid + ATP + CoA → (R)-Hydroxyoctanoyl-CoA + AMP + Diphosphate | cytosol | - | k141_44_6 | -
RHACOAR100: 3R  3 Hydroxyacyl CoANADP oxidoreductase | 3-Oxodecanoyl-CoA + H+ + NADPH ⇌ (R)-Hydroxydecanoyl-CoA + NADP+ | cytosol | 1.1.1.36 | k141_35_15 | -
RHACOAE100: R hydroxy acyl CoA thioesterase  C100 | (R)-Hydroxydecanoyl-CoA + H2O → 3 hydroxydecanoic acid + CoA + H+ | cytosol | - | - | -
ACSPHAC100: R 3 Hydroxyacid Acyl CoA Synthetase  C100 | 3 hydroxydecanoic acid + ATP + CoA → (R)-Hydroxydecanoyl-CoA + AMP + Diphosphate | cytosol | - | k141_44_6 | -
RHACOAR120: R  Hydroxyacyl CoANADP oxidoreductase | 3-Oxododecanoyl-CoA + H+ + NADPH ⇌ (R)-3-Hydroxydodecanoyl-CoA + NADP+ | cytosol | - | k141_35_15 | -
RHACOAE120: R hydroxy acyl CoA thioesterase  C120 | (R)-3-Hydroxydodecanoyl-CoA + H2O → 3 Hydroxydodecanoic acid + CoA + H+ | cytosol | - | - | -
ACSPHAC120: R 3 Hydroxyacid Acyl CoA Synthetase  C120 | 3 Hydroxydodecanoic acid + ATP + CoA → (R)-3-Hydroxydodecanoyl-CoA + AMP + Diphosphate | cytosol | - | k141_44_6 | -
RHACOAR121d5: R  Hydroxyacyl CoANADP oxidoreductase | 3 oxo 5Z dodedecenyl CoA + H+ + NADPH ⇌ (R)-Hydroxydodecanoyl-5-en-CoA + NADP+ | cytosol | - | k141_35_15 | -
RHACOAE121: R hydroxy acyl CoA thioesterase  C121 | (R)-Hydroxydodecanoyl-5-en-CoA + H2O → 3 Hydroxydodecanoic 5 en acid + CoA + H+ | cytosol | - | - | -
ACSPHAC121: R 3 Hydroxyacid Acyl CoA Synthetase  C121 | 3 Hydroxydodecanoic 5 en acid + ATP + CoA → (R)-Hydroxydodecanoyl-5-en-CoA + AMP + Diphosphate | cytosol | - | k141_44_6 | -
RHACOAR121d6: R  Hydroxyacyl CoANADP oxidoreductase | 3 oxo 6Z dodedecenyl CoA + H+ + NADPH ⇌ 3 hydroxy 6Z dodedecenyl CoA + NADP+ | cytosol | - | k141_35_15 | -
RHACOAE121d6: R hydroxy acyl CoA thioesterase  C121d6 | 3 hydroxy 6Z dodedecenyl CoA + H2O → 3 Hydroxydodecanoic 6 en acid + CoA + H+ | cytosol | - | - | -
ACSPHAC121d6: R 3 Hydroxyacid Acyl CoA Synthetase  C121d6 | 3 Hydroxydodecanoic 6 en acid + ATP + CoA → 3 hydroxy 6Z dodedecenyl CoA + AMP + Diphosphate | cytosol | - | k141_44_6 | -
RHACOAR140: 3R  3 Hydroxyacyl CoANADP oxidoreductase | 3-Oxotetradecanoyl-CoA + H+ + NADPH ⇌ (R)-3-hydroxytetradecanoyl-coa + NADP+ | cytosol | 1.1.1.36 | k141_35_15 | -
RHACOAE140: R hydroxy acyl CoA thioesterase  C140 | (R)-3-hydroxytetradecanoyl-coa + H2O → 3 Hydroxytetradecanoic acid + CoA + H+ | cytosol | - | - | -
ACSPHAC140: R 3 Hydroxyacid Acyl CoA Synthetase  C140 | 3 Hydroxytetradecanoic acid + ATP + CoA → (R)-3-hydroxytetradecanoyl-coa + AMP + Diphosphate | cytosol | - | k141_44_6 | -
RHACOAR141d5: R  Hydroxyacyl CoANADP oxidoreductase | 3 oxo 5Z tetradecenyl CoA + H+ + NADPH ⇌ 3 hydroxy 5Z tetradecenyl CoA + NADP+ | cytosol | - | k141_35_15 | -
RHACOAE141d5: R hydroxy acyl CoA thioesterase  C141 | 3 hydroxy 5Z tetradecenyl CoA + H2O → 3 hydroxy 5Z tetradecenic acid + CoA + H+ | cytosol | - | - | -
ACSPHAC141d5: R 3 Hydroxyacid Acyl CoA Synthetase  C141 | 3 hydroxy 5Z tetradecenic acid + ATP + CoA → 3 hydroxy 5Z tetradecenyl CoA + AMP + Diphosphate | cytosol | - | k141_44_6 | -
RHACOAR141d7: R  Hydroxyacyl CoANADP oxidoreductase | 3 oxo 7Z tetradecenyl CoA + H+ + NADPH ⇌ (R)-3-hydroxy-cis-myristol-7-eoyl-CoA + NADP+ | cytosol | - | k141_35_15 | -
RECOAH21: 3 hydroxyacyl Coa dehydratase   3R  3 hydroxy  7Z  tetradecenyl CoA | (R)-3-hydroxy-cis-myristol-7-eoyl-CoA ⇌ H2O + Trans cis tetradeca 2 7 dienoyl CoA | cytosol | - | - | -
RHACOAE141: R hydroxy acyl CoA thioesterase  C141 | (R)-3-hydroxy-cis-myristol-7-eoyl-CoA + H2O → 3 hydroxy cis myristol 7 en + CoA + H+ | cytosol | - | - | -
ACSPHAC141: R 3 Hydroxyacid Acyl CoA Synthetase  C141 | 3 hydroxy cis myristol 7 en + ATP + CoA → (R)-3-hydroxy-cis-myristol-7-eoyl-CoA + AMP + Diphosphate | cytosol | - | k141_44_6 | -
RHACOAR142: R  Hydroxyacyl CoANADP oxidoreductase | 3 oxo 5Z 8Z tetradec dienyl CoA + H+ + NADPH ⇌ 3 hydroxy 5Z 8Z tetradecedienyl CoA + NADP+ | cytosol | - | k141_35_15 | -
RHACOAE142: R hydroxy acyl CoA thioesterase  C142 | 3 hydroxy 5Z 8Z tetradecedienyl CoA + H2O → 3 hydroxy 5Z 8Z tetradecedienic acid + CoA + H+ | cytosol | - | - | -
ACSPHAC142: R 3 Hydroxyacid Acyl CoA Synthetase  C142 | 3 hydroxy 5Z 8Z tetradecedienic acid + ATP + CoA → 3 hydroxy 5Z 8Z tetradecedienyl CoA + AMP + Diphosphate | cytosol | - | k141_44_6 | -
RHACOAR60: 3R  3 Hydroxyacyl CoANADP oxidoreductase | 3-Oxohexanoyl-CoA + H+ + NADPH ⇌ (R)-Hydroxyhexanoyl-CoA + NADP+ | cytosol | 1.1.1.36 | k141_35_15 | -
RHACOAE60: R hydroxy acyl CoA thioesterase  C60 | (R)-Hydroxyhexanoyl-CoA + H2O → 3 hydroxyhexanoic acid + CoA + H+ | cytosol | - | - | -
ACSPHAC60: R 3 Hydroxyacid Acyl CoA Synthetase  C60 | 3 hydroxyhexanoic acid + ATP + CoA → (R)-Hydroxyhexanoyl-CoA + AMP + Diphosphate | cytosol | - | k141_44_6 | -
RHACOAR70: 3R  3 Hydroxyacyl CoANADP oxidoreductase | 3 oxoheptanoyl CoA + H+ + NADPH ⇌ 3 Hydroxyheptanoyl CoA + NADP+ | cytosol | - | k141_35_15 | -
RHACOAE70: R hydroxy acyl CoA thioesterase  C70 | 3 Hydroxyheptanoyl CoA + H2O → 3 hydroxyheptanoic acid + CoA + H+ | cytosol | - | - | -
ACSPHAC70: R 3 Hydroxyacid Acyl CoA Synthetase  C70 | 3 hydroxyheptanoic acid + ATP + CoA → 3 Hydroxyheptanoyl CoA + AMP + Diphosphate | cytosol | - | k141_44_6 | -
RHACOAR90: 3R  3 Hydroxyacyl CoANADP oxidoreductase | 3 Oxononanoyl CoA + H+ + NADPH ⇌ 3 Hydroxynonanoyl CoA + NADP+ | cytosol | - | k141_35_15 | -
RHACOARP100: R  Hydroxyacyl CoANADP oxidoreductase | 3 Oxophenyldecanoyl CoA + H+ + NADPH ⇌ 3 Hydroxyphenyldecanoyl CoA + NADP+ | cytosol | - | k141_35_15 | -
RHACOAEP100: R hydroxy phenyl acyl CoA thioesterase  Phenyl C100 | 3 Hydroxyphenyldecanoyl CoA + H2O → 3 Hydroxy 10 phenyldecanoic acid + CoA + H+ | cytosol | - | - | -
ACSPHACP100: R 3 Hydroxyacid Acyl CoA Synthetase  Phenyl C100 | 3 Hydroxy 10 phenyldecanoic acid + ATP + CoA → 3 Hydroxyphenyldecanoyl CoA + AMP + Diphosphate | cytosol | - | k141_44_6 | -
RHACOARP40: R  Hydroxyacyl CoANADP oxidoreductase | 3 Oxophenylbutanoyl CoA + H+ + NADPH ⇌ 3 Hydroxyphenylbutanoyl CoA + NADP+ | cytosol | - | k141_35_15 | -
RHACOAEP40: R hydroxy phenyl acyl CoA thioesterase  Phenyl C40 | 3 Hydroxyphenylbutanoyl CoA + H2O → 3 Hydroxyphenylbutanoic acid + CoA + H+ | cytosol | - | - | -
ACSPHACP40: R 3 Hydroxyacid Acyl CoA Synthetase  Phenyl C40 | 3 Hydroxyphenylbutanoic acid + ATP + CoA → 3 Hydroxyphenylbutanoyl CoA + AMP + Diphosphate | cytosol | - | k141_44_6 | -
RHACOARP50: R  Hydroxyacyl CoANADP oxidoreductase | 3 Oxophenylpentanoyl CoA + H+ + NADPH ⇌ 3 Hydroxyphenylpentanoyl CoA + NADP+ | cytosol | - | k141_35_15 | -
RHACOAEP50: R hydroxy phenyl acyl CoA thioesterase  Phenyl C50 | 3 Hydroxyphenylpentanoyl CoA + H2O → 3 Hydroxy 5 phenylpentanoic acic + CoA + H+ | cytosol | - | - | -
ACSPHACP50: R 3 Hydroxyacid Acyl CoA Synthetase  Phenyl C50 | 3 Hydroxy 5 phenylpentanoic acic + ATP + CoA → 3 Hydroxyphenylpentanoyl CoA + AMP + Diphosphate | cytosol | - | k141_44_6 | -
RHACOARP60: R  Hydroxyacyl CoANADP oxidoreductase | 3 Oxophenylhexanoyl CoA + H+ + NADPH ⇌ 3 Hydroxyphenylhexanoyl CoA + NADP+ | cytosol | - | k141_35_15 | -
RHACOAEP60: R hydroxy phenyl acyl CoA thioesterase  Phenyl C60 | 3 Hydroxyphenylhexanoyl CoA + H2O → 3 Hydroxy 6 phenylhexanoic acid + CoA + H+ | cytosol | - | - | -
ACSPHACP60: R 3 Hydroxyacid Acyl CoA Synthetase  Phenyl C60 | 3 Hydroxy 6 phenylhexanoic acid + ATP + CoA → 3 Hydroxyphenylhexanoyl CoA + AMP + Diphosphate | cytosol | - | k141_44_6 | -
RHACOARP70: R  Hydroxyacyl CoANADP oxidoreductase | 3 Oxophenylheptanoyl CoA + H+ + NADPH ⇌ 3 Hydroxyphenylheptanoyl CoA + NADP+ | cytosol | - | k141_35_15 | -
RHACOAEP70: R hydroxy phenyl acyl CoA thioesterase  Phenyl C70 | 3 Hydroxyphenylheptanoyl CoA + H2O → 3 Hydroxy 7 phenylheptanoic acid + CoA + H+ | cytosol | - | - | -
ACSPHACP70: R 3 Hydroxyacid Acyl CoA Synthetase  Phenyl C70 | 3 Hydroxy 7 phenylheptanoic acid + ATP + CoA → 3 Hydroxyphenylheptanoyl CoA + AMP + Diphosphate | cytosol | - | k141_44_6 | -
RHACOARP80: R  Hydroxyacyl CoANADP oxidoreductase | 3 Oxophenyloctanoyl CoA + H+ + NADPH ⇌ 3 Hydroxyphenyloctanoyl CoA + NADP+ | cytosol | - | k141_35_15 | -
RHACOAEP80: R hydroxy phenyl acyl CoA thioesterase  Phenyl C80 | 3 Hydroxyphenyloctanoyl CoA + H2O → 3 Hydroxy 8 phenyloctanoic acid + CoA + H+ | cytosol | - | - | -
ACSPHACP80: R 3 Hydroxyacid Acyl CoA Synthetase  Phenyl C80 | 3 Hydroxy 8 phenyloctanoic acid + ATP + CoA → 3 Hydroxyphenyloctanoyl CoA + AMP + Diphosphate | cytosol | - | k141_44_6 | -
RHACOARP90: R  Hydroxyacyl CoANADP oxidoreductase | 3 Oxophenylnonanoyl CoA + H+ + NADPH ⇌ 3 Hydroxyphenylnonanoyl CoA + NADP+ | cytosol | - | k141_35_15 | -
RHACOAEP90: R hydroxy phenyl acyl CoA thioesterase  Phenyl C90 | 3 Hydroxyphenylnonanoyl CoA + H2O → 3 Hydroxy 9 phenylnonanoic acid + CoA + H+ | cytosol | - | - | -
ACSPHACP90: R 3 Hydroxyacid Acyl CoA Synthetase  Phenyl C90 | 3 Hydroxy 9 phenylnonanoic acid + ATP + CoA → 3 Hydroxyphenylnonanoyl CoA + AMP + Diphosphate | cytosol | - | k141_44_6 | -
RHACOART60: R  Hydroxyacyl CoANADP oxidoreductase | 3 Oxo 6 acetylthiohexanoyl CoA + H+ + NADPH ⇌ 3 Hydroxy 6 acetylthiohexanoyl CoA + NADP+ | cytosol | - | k141_35_15 | -
RHACOAET60: R hydroxy acetylthio acyl CoA thioesterase  Acetylthio C60 | 3 Hydroxy 6 acetylthiohexanoyl CoA + H2O → 3 Hydroxy 6acetylthiohexanoic acid + CoA + H+ | cytosol | - | - | -
ACSPHACT60: R 3 Hydroxyacid Acyl CoA Synthetase  Acetylthio C60 | 3 Hydroxy 6acetylthiohexanoic acid + ATP + CoA → 3 Hydroxy 6 acetylthiohexanoyl CoA + AMP + Diphosphate | cytosol | - | k141_44_6 | -
ACSPHAC101: R 3 Hydroxyacid Acyl CoA Synthetase  C101 | 3 Hydroxy 4Z decenic acid + ATP + CoA → 3 Hydroxy 4Z decenoyl CoA + AMP + Diphosphate | cytosol | - | k141_44_6 | -
RHACOAEP101: R hydroxy phenyl acyl CoA thioesterase  C101 | 3 Hydroxy 4Z decenoyl CoA + H2O → 3 Hydroxy 4Z decenic acid + CoA + H+ | cytosol | - | - | -
ACSPHAC160: R 3 Hydroxyacid Acyl CoA Synthetase  C160 | 3 Hydroxyhexadecanoic acid + ATP + CoA → 3 Hydroxyhexadecanoyl CoA + AMP + Diphosphate | cytosol | - | k141_44_6 | -
RHACOAE160: R hydroxy acyl CoA thioesterase  C160 | 3 Hydroxyhexadecanoyl CoA + H2O → 3 Hydroxyhexadecanoic acid + CoA + H+ | cytosol | - | - | -
ACSPHAC50: R 3 Hydroxyacid Acyl CoA Synthetase  C50 | 3 Hydroxypentanoic acid + ATP + CoA → 3 Hydroxpypentoyl CoA + AMP + Diphosphate | cytosol | - | k141_44_6 | -
RHACOAE50: R hydroxy acyl CoA thioesterase  C50 | 3 Hydroxpypentoyl CoA + H2O → 3 Hydroxypentanoic acid + CoA + H+ | cytosol | - | - | -
ACSPHACT40: R 3 Hydroxyacid Acyl CoA Synthetase  Acetylthio C40 | 3 Hydroxy 4 acetylthiobutanoic acid + ATP + CoA → 3 Hydroxy 4 acetylthiobutanyl CoA + AMP + Diphosphate | cytosol | - | k141_44_6 | -
RHACOAET40: R hydroxy acetylthio acyl CoA thioesterase  Acetylthio C40 | 3 Hydroxy 4 acetylthiobutanyl CoA + H2O → 3 Hydroxy 4 acetylthiobutanoic acid + CoA + H+ | cytosol | - | - | -